SRR9220697.asm1 (Gibbons-Lab/2021_microbiome_course_data): Amino acid metabolism: Valine, Leucine and Isoleucine biosynthesis
Organism: an organism or community that the file does not name
3 reactions and 2 genes.
The model file names no subsystems; reactions are grouped by the subsystem or pathway that their identifiers have in BiGG, VMH, KEGG or MetaCyc, so a group may be only a fragment of its pathway.

reaction | equation | compartment | EC | gene rule | PMID
ACLSb: Acetolactate synthase (step 2) | 2-(alpha-Hydroxyethyl)thiamine diphosphate + Pyruvate -> (S)-2-Acetolactate + Thiamine diphosphate | cytosol | - | k141_31_55 or k141_43_18 | -
KARI_1: Ketol-acid reductoisomerase | (S)-2-Aceto-2-hydroxybutanoate -> (R)-3-Hydroxy-3-methyl-2-oxopentanoate | cytosol | - | - | -
KARI_23dhmp_1: Ketol-acid reductoisomerase, (R)-2,3-Dihydroxy-3-methylpentanoate forming | (R)-3-Hydroxy-3-methyl-2-oxopentanoate + H+ + NADPH -> (R)-2,3-Dihydroxy-3-methylpentanoate + NADP+ | cytosol | - | - | -

Genes: k141_31_55, k141_43_18